# Sulfur cycle - Streptococcus sp. A12
KEGG pathway stra01320
Organism: Streptococcus sp. A12 (Prokaryotes > Bacteria > Bacilli > Streptococcus)
The steps and any description are KEGG's general ones. This genome's genes are matched to them by orthology.
Class: Pathway map

[Reactions]
  Hydrogen sulfide => L-Cysteine. O-Acetyl-L-serine + Hydrogen sulfide <=> L-Cysteine + Acetate (R00897, EC 2.5.1.47). Catalysed by cysteine synthase: ATM98_00085.

[Modules complete in this genome]
  Cysteine biosynthesis, serine => cysteine (M00021)
